Hemostasis (Pikarz/reactome-sim): Reactions with no subsystem (part 1 of 2)
Organism: an organism or community that the file does not name
179 reactions.

reaction | equation | compartment | EC | gene rule | PMID
factor X -> factor Xa + factor X activation peptide (emicizumab:FIXa catalyst) | 20 Ca2+ + factor X → factor X activation peptide + factor Xa | extracellular region | 3.4.21.1, 3.4.21.10, 3.4.21.102, 3.4.21.20, 3.4.21.21, 3.4.21.22, 3.4.21.26, 3.4.21.27, 3.4.21.34, 3.4.21.35, 3.4.21.36, 3.4.21.38, 3.4.21.39, 3.4.21.4, 3.4.21.41, 3.4.21.42, 3.4.21.43, 3.4.21.45, 3.4.21.46, 3.4.21.47, 3.4.21.48, 3.4.21.5, 3.4.21.53, 3.4.21.54, 3.4.21.59, 3.4.21.6, 3.4.21.61, 3.4.21.62, 3.4.21.68, 3.4.21.69, 3.4.21.7, 3.4.21.71, 3.4.21.73, 3.4.21.75, 3.4.21.78, 3.4.21.79, 3.4.21.83, 3.4.21.88, 3.4.21.9, 3.4.21.92, 3.4.21.93, 3.4.21.94 | - | 28451690, 23468998, 31249933, 30125997, 8626656
Kinesin-7 is a dimer | 2 CENPE → CENP-E dimer | cytosol | - | - | 18342609, 2022189, 12361599, 8743943
Interaction of integrin alphaVbeta3 with PECAM1 | PECAM1 + Integrin alphaVbeta3 → Integrin alphaVbeta3:PECAM1 | plasma membrane | - | - | 8838667, 7542249
Integrin alphaXbeta2 binds JAM3 | JAM3 + ITGAX:ITGB2 → Integrin alphaXbeta2:JAM3 | plasma membrane | - | - | 17525755, 17625065, 12208882
PKG1 phosphorylates BK channels | BK channel → BK channel, phosphorylated | plasma membrane | 2.7.11.12 | - | 10196172
IRF2 binds the promoters of Interferon alpha and beta | IFNB1 gene + 2 IRF2 + IFNA genes → IRF2:promoters of INF alpha, INF beta | nucleoplasm | - | - | 1630448, 2475256
Clustering of Integrin alphaIIb beta3 complexes | Focal complex + Integrin alphaIIb beta3:p-Y530-SRC:CSK → Talin:RIAM complex:ECM ligands: 2X(Integrin alphaIIb beta3:p(Y530)-SRC:CSK) | plasma membrane | - | - | 15157149, 16005629, 10508650
SERPINA10 binds PROZ | 13xCbxE-PROZ + SERPINA10 → SERPINA10:PROZ | extracellular region | - | - | 11341501, 22786881, 24960590, 25713144, 19528533, 20427285, 18502758, 18768472, 30918026, 35551912
Kinesin-13 is a dimer | 2 Kinesin-13 monomers → Kinesin-13 dimers | cytosol | - | - | 7822426, 17538014, 9989498
E-selectin binds E-selectin ligand | SELE + 2 SELE ligands → 2xSELE ligands:SELE | plasma membrane | - | - | 7509040, 21659548, 8786319, 11402070, 7538120, 12763924
JAM2 binds JAM3 | JAM2 + JAM3 → JAM2:JAM3 | plasma membrane | - | - | 17525755, 16297198
Integrin alpha4beta1 binds JAM2:JAM3 | ITGA4:ITGB1 + JAM2:JAM3 → integrin alpha4beta1:JAM2:JAM3 | plasma membrane | - | - | 17525755, 12070135
REST recruits the BHC complex | BHC complex + REST:REST DNA binding sites → BHC complex:REST:REST DNA binding sites | nucleoplasm | - | - | 12032298, 16150588, 16079794
Mitofusins trans-interact linking mitochondria prior to fusion | 2 Mitofusins → Mitofusin complex | mitochondrial outer membrane | - | - | 11950885, 15297672, 19052620, 12527753, 8204911, 17331506, 15899901
factor XI:kininogen:GPIb:IX:V complex -> factor XIa:kininogen:GPIb:IX:V complex (XIIa catalyst) | FXI:KNG1:GPIb:IX:V → FXIa:KNG1:GPIb:IX:V | plasma membrane | 3.4.21.1, 3.4.21.10, 3.4.21.102, 3.4.21.20, 3.4.21.21, 3.4.21.22, 3.4.21.26, 3.4.21.27, 3.4.21.34, 3.4.21.35, 3.4.21.36, 3.4.21.38, 3.4.21.39, 3.4.21.4, 3.4.21.41, 3.4.21.42, 3.4.21.43, 3.4.21.45, 3.4.21.46, 3.4.21.47, 3.4.21.48, 3.4.21.5, 3.4.21.53, 3.4.21.54, 3.4.21.59, 3.4.21.6, 3.4.21.61, 3.4.21.62, 3.4.21.68, 3.4.21.69, 3.4.21.7, 3.4.21.71, 3.4.21.73, 3.4.21.75, 3.4.21.78, 3.4.21.79, 3.4.21.83, 3.4.21.88, 3.4.21.9, 3.4.21.92, 3.4.21.93, 3.4.21.94 | - | 20634381, 893417, 588558, 1998667, 33471623, 14691562, 3017409, 12944405, 12167623, 25039405, 15317813, 20005807
Kinesin-8 is a dimer | 2 KIF18A → KIF18A dimer | cytosol | - | - | 17346968, 18267093, 18692476, 16906145, 9060472
factor V -> factor Va + factor V activation peptide (thrombin catalyst) | factor V → factor V activation peptide + factor Va | extracellular region | 3.4.21.1, 3.4.21.10, 3.4.21.102, 3.4.21.20, 3.4.21.21, 3.4.21.22, 3.4.21.26, 3.4.21.27, 3.4.21.34, 3.4.21.35, 3.4.21.36, 3.4.21.38, 3.4.21.39, 3.4.21.4, 3.4.21.41, 3.4.21.42, 3.4.21.43, 3.4.21.45, 3.4.21.46, 3.4.21.47, 3.4.21.48, 3.4.21.5, 3.4.21.53, 3.4.21.54, 3.4.21.59, 3.4.21.6, 3.4.21.61, 3.4.21.62, 3.4.21.68, 3.4.21.69, 3.4.21.7, 3.4.21.71, 3.4.21.73, 3.4.21.75, 3.4.21.78, 3.4.21.79, 3.4.21.83, 3.4.21.88, 3.4.21.9, 3.4.21.92, 3.4.21.93, 3.4.21.94 | - | 14982929, 36746318, 22707727, 12163491, 3052293, 12070020, 38007061, 24014022, 36862974, 28671348, 33684942, 19765210, 33252728, 27405668, 2322551
Activated protein C cleaves factor Va to factor Vi intermediate form | factor Va → factor Vi intermediate form + F5(535-737) | extracellular region | 3.4.21.1, 3.4.21.10, 3.4.21.102, 3.4.21.20, 3.4.21.21, 3.4.21.22, 3.4.21.26, 3.4.21.27, 3.4.21.34, 3.4.21.35, 3.4.21.36, 3.4.21.38, 3.4.21.39, 3.4.21.4, 3.4.21.41, 3.4.21.42, 3.4.21.43, 3.4.21.45, 3.4.21.46, 3.4.21.47, 3.4.21.48, 3.4.21.5, 3.4.21.53, 3.4.21.54, 3.4.21.59, 3.4.21.6, 3.4.21.61, 3.4.21.62, 3.4.21.68, 3.4.21.69, 3.4.21.7, 3.4.21.71, 3.4.21.73, 3.4.21.75, 3.4.21.78, 3.4.21.79, 3.4.21.83, 3.4.21.88, 3.4.21.9, 3.4.21.92, 3.4.21.93, 3.4.21.94 | - | 2538457, 16935856, 7989361, 7673148, 21730834, 7499257
Activated protein C cleaves Factor Va intermediate form for Factor Va | factor Vi intermediate form → F5(335-534) + factor Vi | extracellular region | 3.4.21.1, 3.4.21.10, 3.4.21.102, 3.4.21.20, 3.4.21.21, 3.4.21.22, 3.4.21.26, 3.4.21.27, 3.4.21.34, 3.4.21.35, 3.4.21.36, 3.4.21.38, 3.4.21.39, 3.4.21.4, 3.4.21.41, 3.4.21.42, 3.4.21.43, 3.4.21.45, 3.4.21.46, 3.4.21.47, 3.4.21.48, 3.4.21.5, 3.4.21.53, 3.4.21.54, 3.4.21.59, 3.4.21.6, 3.4.21.61, 3.4.21.62, 3.4.21.68, 3.4.21.69, 3.4.21.7, 3.4.21.71, 3.4.21.73, 3.4.21.75, 3.4.21.78, 3.4.21.79, 3.4.21.83, 3.4.21.88, 3.4.21.9, 3.4.21.92, 3.4.21.93, 3.4.21.94 | - | 7499257, 16935856, 8144529, 7989361, 12595311, 8822928, 7673148, 21730834, 10688829
FXI + kininogen -> FXI:kininogen | KNG1(19-644) + factor XI → factor XI:kininogen | extracellular region | - | - | 9226169, 12944405, 11733491, 36254255, 11307829, 35815349, 37068593, 37813198
IRF1 binds the promoters of Interferon alpha and beta | IFNB1 gene + 2 IRF1 + IFNA genes → IRF1:Promotors of IFN alpha, IFN beta | nucleoplasm | - | - | 3409321, 9422515, 16022283, 2208287
CXADR binds to AMICA1 | AMICA1 + CXADR → CXADR bound to JAML | plasma membrane | - | - | 15800062, 16904340
Kinesin-6 and RACGAP1 form the heterotetrameric complex centralspindlin | 2 RACGAP1 + 2 Kinesin-6 → Centralspindlin | cytosol | - | - | 1406973, 11782313
DAG is metabolized by DAGL to 2-AG | DAG → Fatty Acid + 2AG | plasma membrane | 3.1.1.23 | - | 10348910, 19126434
HP1 alpha binds Histone H3K9(me)3 | Histone H3 methylated at lysine-9 + CBX5 → HP1alpha:Histone H3 methylated at K9 | nucleoplasm | - | - | 11242053, 17224041
SHC1 bound to integrin alphaIIb beta3 is phosphorylated somehow | Integrin alphaIIb beta 3:p(Y530)-SRC:CSK:Talin:RIAM complex:SHC → Integrin alpha IIb beta 3:p-Y530-SRC:CSK:Talin:RIAM complex:p-Y427-SHC | plasma membrane | - | - | 10964917, 8755247
CD177 binds PECAM-1 | PECAM1 + CD177 → PECAM1:CD177 | plasma membrane | - | - | 17580308, 17116209
vWF binds to collagen | VWF(23-763) + Collagen type I fibril → Collagen type I fibril:vWF | extracellular region | - | - | 3872140
Kinesins bind microtubules | Microtubule + Kinesins → Kinesins:microtubule | cytosol | - | - | 1607388, 2521221, 2522352, 16262723, 7929562, 15326200, 19116309, 10872464, 20018897, 8606779, 8606780
Kinesins move along microtubules consuming ATP | ATP + Kinesins:microtubule → ADP + Kinesins:microtubule | cytosol | - | - | 2142332, 12368902, 8602245, 10872464, 20160108, 20018897, 10617199
Cables link CDK5 and ABL1 | CABLES + CDK5 + ABL1 → CDK5:CABLES:ABL | cytosol | - | - | 11585773, 14729625, 18059193, 10873625, 10896159, 11955625, 11706030
TF:FVII:FXa ->TF:FVIIa:FXa (FXa catalyst) | TF:FVII:FXa → TF:FVIIa:FXa | plasma membrane | 3.4.21.1, 3.4.21.10, 3.4.21.102, 3.4.21.20, 3.4.21.21, 3.4.21.22, 3.4.21.26, 3.4.21.27, 3.4.21.34, 3.4.21.35, 3.4.21.36, 3.4.21.38, 3.4.21.39, 3.4.21.4, 3.4.21.41, 3.4.21.42, 3.4.21.43, 3.4.21.45, 3.4.21.46, 3.4.21.47, 3.4.21.48, 3.4.21.5, 3.4.21.53, 3.4.21.54, 3.4.21.59, 3.4.21.6, 3.4.21.61, 3.4.21.62, 3.4.21.68, 3.4.21.69, 3.4.21.7, 3.4.21.71, 3.4.21.73, 3.4.21.75, 3.4.21.78, 3.4.21.79, 3.4.21.83, 3.4.21.88, 3.4.21.9, 3.4.21.92, 3.4.21.93, 3.4.21.94 | - | 22652793, 11438726, 14750502, 20156644, 14579355
TFPIβ binds TF:FVIIa:FXa | GalNAc-S202, T203-TFPIβ + TF:FVIIa:FXa → TFPIβ:FXa:TF:FVIIa | plasma membrane | - | - | 22144186, 16246254, 12835228, 23839295, 24620349, 2271516, 22405586, 25163770, 23347185, 9468488, 39259668, 22201743, 35279938, 22563084
TRAIL receptor-4 binds TRAIL receptor-1 or TRAIL receptor-2 | TNFRSF10A,TNFRSF10B + 2 TNFRSF10D → TNFRSF10A,B:TNFRSF10D | plasma membrane | - | - | 24764293, 9242610
p53, SIN3A and MYB form a complex | MYB + TP53 Tetramer + SIN3A → p53:MYB:SIN3A | nucleoplasm | - | - | 15509555, 14761981, 16597594, 10378697, 8710361, 2413449, 19252138, 1709592, 20599537
factor IX -> factor IXa + factor IX activation peptide (factor XIa catalyst) | 12xCbxE-3D-F9(47-461) → factor IXa + factor IX activation peptide | extracellular region | 3.4.21.1, 3.4.21.10, 3.4.21.102, 3.4.21.20, 3.4.21.21, 3.4.21.22, 3.4.21.26, 3.4.21.27, 3.4.21.34, 3.4.21.35, 3.4.21.36, 3.4.21.38, 3.4.21.39, 3.4.21.4, 3.4.21.41, 3.4.21.42, 3.4.21.43, 3.4.21.45, 3.4.21.46, 3.4.21.47, 3.4.21.48, 3.4.21.5, 3.4.21.53, 3.4.21.54, 3.4.21.59, 3.4.21.6, 3.4.21.61, 3.4.21.62, 3.4.21.68, 3.4.21.69, 3.4.21.7, 3.4.21.71, 3.4.21.73, 3.4.21.75, 3.4.21.78, 3.4.21.79, 3.4.21.83, 3.4.21.88, 3.4.21.9, 3.4.21.92, 3.4.21.93, 3.4.21.94 | - | 11342438, 22961984, 29223926, 24759143, 30725510, 659613, 20004170, 31519061, 681330, 23617568, 18192270, 9100000
Kinesin-2 is a heterotrimer | KIF3A partners + KIF3A + KIFAP3 → Kinesin-2 | cytosol | - | - | 10722883, 16337628, 16262723
VAV2 is a GEF for Rho/Rac family kinases | VAV2 Rho/Rac effectors:GDP + GTP → GDP + VAV2 Rho/Rac effectors:GTP | cytosol | - | - | 8990121, 18589439, 9032261, 15886116
Kinesin-14 is a dimer | 2 KIFC1 → Kinesin-14 | cytosol | - | - | 2146510, 15659646
Interaction of GPVI and FceRI gamma | FCERIG dimer + GP6 → GP VI : FceRI gamma dimer | plasma membrane | - | - | 9280292, 16102042, 19065783, 15381385
CLEC1B dimer binds PDPN | PDPN + CLEC1B dimer → CLEC1B dimer:PDPN | plasma membrane | - | - | 17616532, 19824697, 25368330, 16174766, 18215137
Nitric Oxide Synthase (NOS) produces Nitric Oxide (NO) | NADPH + L-Arg + O2 → L-Cit + NO + NADP+ | cytosol | 1.14.13.39 | - | 19089323, 15172174, 20438856, 11463332, 22523434
NO binds to Guanylate Cyclase | Guanylate cyclase, soluble + NO → Guanylate cyclase:NO | cytosol | - | - | 19089323
CD84 homodimerises | 2 CD84 → CD84 dimer | plasma membrane | - | - | 11564780, 17563375
Basigin binds Mannose-carrying cell recognition molecules | BSG + Mannose-carrying cell recognition molecules → Basigin:Mannose-carrying cell recognition molecules | plasma membrane | - | - | 12558975
Phosphorylation of Syntaxin-4 | ATP + STX4 → ADP + p-STX4 | cytosol | 2.7.11.13 | - | 10856305
Kinesin-12 is a dimer | 2 KIF15 → KIF15 dimer | cytosol | - | - | 19818618, 19818619
p-Y348-SYK binds VAV family | p-Y348-SYK + VAV family → p-Y348-SYK:VAV family | cytosol | - | - | -
p-Y348-SYK phosphorylates VAV family | ATP + p-Y348-SYK:VAV family → ADP + p-Y348-SYK:p-VAV family | cytosol | 2.7.10.2 | - | 8986718, 11007481, 17054426, 11262396
factor V -> factor Va intermediate + factor V activation peptide (FXa catalyst) | factor V → factor Va intermediate + factor V (738-1046) | extracellular region | 3.4.21.1, 3.4.21.10, 3.4.21.102, 3.4.21.20, 3.4.21.21, 3.4.21.22, 3.4.21.26, 3.4.21.27, 3.4.21.34, 3.4.21.35, 3.4.21.36, 3.4.21.38, 3.4.21.39, 3.4.21.4, 3.4.21.41, 3.4.21.42, 3.4.21.43, 3.4.21.45, 3.4.21.46, 3.4.21.47, 3.4.21.48, 3.4.21.5, 3.4.21.53, 3.4.21.54, 3.4.21.59, 3.4.21.6, 3.4.21.61, 3.4.21.62, 3.4.21.68, 3.4.21.69, 3.4.21.7, 3.4.21.71, 3.4.21.73, 3.4.21.75, 3.4.21.78, 3.4.21.79, 3.4.21.83, 3.4.21.88, 3.4.21.9, 3.4.21.92, 3.4.21.93, 3.4.21.94 | - | 2322551, 14982929, 9249003, 23817575, 28671348, 36746318, 22707727, 12384508, 24127605, 3052293, 30578302, 12070020, 38007061, 24014022, 36862974, 33376137, 27801970, 8206891, 34773381, 33684942, 19765210, 33252728, 27405668
factor Va intermediate  -> factor Va | factor Va intermediate → factor Va + factor V (1047-1573) | extracellular region | 3.4.21.1, 3.4.21.10, 3.4.21.102, 3.4.21.20, 3.4.21.21, 3.4.21.22, 3.4.21.26, 3.4.21.27, 3.4.21.34, 3.4.21.35, 3.4.21.36, 3.4.21.38, 3.4.21.39, 3.4.21.4, 3.4.21.41, 3.4.21.42, 3.4.21.43, 3.4.21.45, 3.4.21.46, 3.4.21.47, 3.4.21.48, 3.4.21.5, 3.4.21.53, 3.4.21.54, 3.4.21.59, 3.4.21.6, 3.4.21.61, 3.4.21.62, 3.4.21.68, 3.4.21.69, 3.4.21.7, 3.4.21.71, 3.4.21.73, 3.4.21.75, 3.4.21.78, 3.4.21.79, 3.4.21.83, 3.4.21.88, 3.4.21.9, 3.4.21.92, 3.4.21.93, 3.4.21.94 | - | 14982929, 12163491, 28671348, 28420729, 36746318, 22707727, 9249003, 24014022, 27801970, 33376137, 8206891, 15004010, 33252728, 2322551, 27405668, 23817575, 24127605, 3052293, 30578302, 12070020, 38007061, 36862974, 34773381, 33684942, 19765210, 21555742
TFPIα + FV intermediate + PROS1 => TFPIα:FV intermediate:PROS1 | TFPIα + 11xCbxE-PROS1 + factor Va intermediate → TFPIα:FV intermediate:PROS1 | extracellular region | - | - | 30046712, 16488980, 16246254, 23839295, 2271516, 24620349, 35247027, 36746318, 22707727, 20479289, 25163770, 24233490, 23347185, 24014022, 24740810, 33376137, 27801970, 26603155, 22201743, 24127605, 38007061, 36862974, 9468488, 39617184, 39259668, 28420729, 35279938
Kinesin-3 is a dimer | 2 Kinesin-3 monomers → Kinesin-3 dimers | cytosol | - | - | 7539720, 7528108, 19338388, 9548721
factor IX -> factor IXa + factor IX activation peptide (kallikrein catalyst) | 12xCbxE-3D-F9(47-461) → factor IXa + factor IX activation peptide | extracellular region | 3.4.21.1, 3.4.21.10, 3.4.21.102, 3.4.21.20, 3.4.21.21, 3.4.21.22, 3.4.21.26, 3.4.21.27, 3.4.21.34, 3.4.21.35, 3.4.21.36, 3.4.21.38, 3.4.21.39, 3.4.21.4, 3.4.21.41, 3.4.21.42, 3.4.21.43, 3.4.21.45, 3.4.21.46, 3.4.21.47, 3.4.21.48, 3.4.21.5, 3.4.21.53, 3.4.21.54, 3.4.21.59, 3.4.21.6, 3.4.21.61, 3.4.21.62, 3.4.21.68, 3.4.21.69, 3.4.21.7, 3.4.21.71, 3.4.21.73, 3.4.21.75, 3.4.21.78, 3.4.21.79, 3.4.21.83, 3.4.21.88, 3.4.21.9, 3.4.21.92, 3.4.21.93, 3.4.21.94 | - | 33397811, 31766871, 24759143, 659613, 2248955, 20004170, 31971571, 30801944, 20634381, 37068593, 33351111, 37813198
FXa inhibitors bind FXa mimetic | Factor Xa inhibitors + andexanet alfa → andexanet alfa:factor Xa inhibitors | extracellular region | - | - | 23455714, 30135185, 36476125, 31807265, 32092140, 29296829, 28979172, 34860981
CD48 binds CD244 | CD48 + CD244 → CD48:CD244 | plasma membrane | - | - | 10764623, 16585556
Dimerization of Tie2/Ang1 complex | 2 ANGPT1:TEK → 2xANGPT1:TEK | plasma membrane | - | - | 14749497, 11080633
Protease nexin-1 (SERPINE2) is a specific and extremely efficient inhibitor of thrombin | activated thrombin (factor IIa) + SERPINE2:GAG → SERPINE2:GAG:activated thrombin (factor IIa) | plasma membrane | - | - | 22618708, 19855083, 22234688, 3102483
Soluble PROCR binds activated protein C | Activated protein C + PROCR(18-?) → PROCR(18-?):Activated protein C | extracellular region | - | - | 9218519, 10681521, 11035113, 10688825, 23202369, 9427734
Chromokinesins form dimers | 2 Chromokinesin monomers → Chromokinesin dimers | cytosol | - | - | 15326200, 8599929, 15946846, 7929562, 12606572
Adenylate Kinase 3 is a GTP-AMP phosphotransferase | GTP + AMP → ADP + GDP | mitochondrial matrix | 2.7.4.10 | - | 218813
Basigin binds CD98 complex | BSG + CD98hc complex → Basigin:CD98hc complex | plasma membrane | - | - | 15901826
Integrin alphaIIb beta3 activation | Talin:RIAM complex + Integrin alphaIIb beta3:p-Y530-SRC:CSK → Integrin alphaIIb beta3:p-Y530-SRC:CSK:Talin:RIAM complex | plasma membrane | - | - | 18434644, 14754902, 10446041, 17218263, 11940607, 17624957, 16102045
prothrombin -> activated thrombin (factor IIa) + thrombin activation peptide (prothrombinase catalyst) | 10xCbxE-F2(44-622) → activated thrombin (factor IIa) + 10xCbxE-F2(44-327) | extracellular region | 3.4.21.1, 3.4.21.10, 3.4.21.102, 3.4.21.20, 3.4.21.21, 3.4.21.22, 3.4.21.26, 3.4.21.27, 3.4.21.34, 3.4.21.35, 3.4.21.36, 3.4.21.38, 3.4.21.39, 3.4.21.4, 3.4.21.41, 3.4.21.42, 3.4.21.43, 3.4.21.45, 3.4.21.46, 3.4.21.47, 3.4.21.48, 3.4.21.5, 3.4.21.53, 3.4.21.54, 3.4.21.59, 3.4.21.6, 3.4.21.61, 3.4.21.62, 3.4.21.68, 3.4.21.69, 3.4.21.7, 3.4.21.71, 3.4.21.73, 3.4.21.75, 3.4.21.78, 3.4.21.79, 3.4.21.83, 3.4.21.88, 3.4.21.9, 3.4.21.92, 3.4.21.93, 3.4.21.94 | - | 3052293, 14982929, 19378973, 35427420, 36349261, 21830957, 19170587, 21434944, 25855704, 31102425, 25352938, 23809130, 24385535, 19297154, 23683607, 12524220, 26780737, 16161994, 24554904, 38963494, 24455237
Factor IIa inhibitors (peptide) bind IIa | Factor IIa inhibitors (peptide) + activated thrombin (factor IIa) → Factor IIa inhibitors (peptide):IIa | extracellular region | - | - | 2384594, 11833835, 21932952
Factor IIa inhibitors (compounds) binds IIa | activated thrombin (factor IIa) + Factor IIa inhibitors (compounds) → Factor IIa inhibitors (compounds):IIa | extracellular region | - | - | 17598008, 17506785, 9469622, 9459334, 1930190, 26095746
Heparin cofactor 2 (SERPIND1) binds activated thrombin (factor IIa) | activated thrombin (factor IIa) + SERPIND1 → activated thrombin (factor IIa):SERPIND1 | extracellular region | - | - | 3863104, 6577437, 1939083, 15337701, 9433487
BSG (basigin) binds Integrin alpha3beta1, alpha6beta1 | Integrin alpha3beta1, alpha6beta1 + BSG → BSG:Integrin alpha3beta1, alpha6beta1 | plasma membrane | - | - | 9360995
Integrin alpha IIb beta3 T779 phosphorylation blocks SHC binding | Integrin alphaIIb:beta3 → Integrin alpha IIb p(T779)-beta 3 | plasma membrane | 2.7.11.1, 2.7.11.28, 2.7.11.29, 2.7.11.3, 2.7.11.9 | - | 10896934
JAM3 dimerises | 2 JAM3 → JAM3 dimer | plasma membrane | - | - | 17525755, 17099249
thrombin:antithrombin III:heparan sulfate -> thrombin:cleaved antithrombin III:heparan sulfate | thrombin:SERPINC1:HSPGs → thrombin:cleaved SERPINC1:HSPGs | plasma membrane | 3.4.21.1, 3.4.21.10, 3.4.21.102, 3.4.21.20, 3.4.21.21, 3.4.21.22, 3.4.21.26, 3.4.21.27, 3.4.21.34, 3.4.21.35, 3.4.21.36, 3.4.21.38, 3.4.21.39, 3.4.21.4, 3.4.21.41, 3.4.21.42, 3.4.21.43, 3.4.21.45, 3.4.21.46, 3.4.21.47, 3.4.21.48, 3.4.21.5, 3.4.21.53, 3.4.21.54, 3.4.21.59, 3.4.21.6, 3.4.21.61, 3.4.21.62, 3.4.21.68, 3.4.21.69, 3.4.21.7, 3.4.21.71, 3.4.21.73, 3.4.21.75, 3.4.21.78, 3.4.21.79, 3.4.21.83, 3.4.21.88, 3.4.21.9, 3.4.21.92, 3.4.21.93, 3.4.21.94 | - | 12907439
Thrombin-activated PARs:Gq (active) dissociate | Thrombin-activated PAR:Gq (active) → G-protein beta-gamma complex + Thrombin-activated PARs + G-protein alpha (q/11): GTP | plasma membrane | - | - | 18577758, 8736705
Thrombin-activated PARs binds G-protein Gq | Thrombin-activated PARs + Heterotrimeric G-protein Gq/11 (inactive) → Thrombin-activated PARs:Gq (inactive) | plasma membrane | - | - | 8982657, 9296496
Thrombin-activated PARs binds G-protein G12/13 | G-protein G12/G13 (inactive) + Thrombin-activated PARs → Thrombin activated PAR:G12/13 (inactive) | plasma membrane | - | - | 8290554, 15878870, 9296496
SERPINA5 binds activated protein C | Activated protein C + SERPINA5 → SERPINA5:Activated protein C | extracellular region | - | - | 6323392, 17059431, 16678686, 18974053, 11994010, 7592694
Soluble guanylate cyclase converts GTP to cGMP | GTP → PPi + cGMP | cytosol | 4.6.1.2 | - | 19089323
cGMP is degraded by PDEs | cGMP → GMP | cytosol | 3.1.4.35 | - | 8557689, 17307970
cGMP stimulates Protein Kinase G | 2 cGMP + Cyclic GMP-dependent protein kinases (PKGs) → Activated cGMP-dependent protein kinase (PKGs) | cytosol | - | - | 10209042, 15545263
fibrinogen -> fibrin monomer + 2 fibrinopeptide A + 2 fibrinopeptide B | Fibrinogen → fibrin monomer + 2 FGA(20-35) + 2 FGB(31-44) | extracellular region | 3.4.21.1, 3.4.21.10, 3.4.21.102, 3.4.21.20, 3.4.21.21, 3.4.21.22, 3.4.21.26, 3.4.21.27, 3.4.21.34, 3.4.21.35, 3.4.21.36, 3.4.21.38, 3.4.21.39, 3.4.21.4, 3.4.21.41, 3.4.21.42, 3.4.21.43, 3.4.21.45, 3.4.21.46, 3.4.21.47, 3.4.21.48, 3.4.21.5, 3.4.21.53, 3.4.21.54, 3.4.21.59, 3.4.21.6, 3.4.21.61, 3.4.21.62, 3.4.21.68, 3.4.21.69, 3.4.21.7, 3.4.21.71, 3.4.21.73, 3.4.21.75, 3.4.21.78, 3.4.21.79, 3.4.21.83, 3.4.21.88, 3.4.21.9, 3.4.21.92, 3.4.21.93, 3.4.21.94 | - | 2742826, 16533041, 21106983, 19296670, 9333233, 37625698, 33252741, 17082318, 11121023, 17506785, 2384594, 19036059, 11460506, 9469622, 1930190, 11833835, 17414213, 33122656, 16102057, 9459334, 39216273, 28228446, 21932952, 28101869
n fibrin monomers -> fibrin multimer | 3 fibrin monomer → fibrin multimer | extracellular region | - | - | 7356959, 16533041, 33252741, 27692965, 2742826, 21106983, 15998829, 16940416, 35561308, 34528378, 12490209, 9628725, 30087181, 29754827, 6383194, 25419972, 36494086, 10074346, 38397467
fibrin multimer -> fibrin multimer, crosslinked + NH4+ | fibrin multimer → NH4+ + fibrin multimer, crosslinked | extracellular region | 2.3.2.13 | - | 27363989
fibrin multimer, crosslinked -> fibrin digestion products (plasmin) | fibrin multimer, crosslinked → fibrin digestion products (plasmin) | extracellular region | 3.4.21.1, 3.4.21.10, 3.4.21.102, 3.4.21.20, 3.4.21.21, 3.4.21.22, 3.4.21.26, 3.4.21.27, 3.4.21.34, 3.4.21.35, 3.4.21.36, 3.4.21.38, 3.4.21.39, 3.4.21.4, 3.4.21.41, 3.4.21.42, 3.4.21.43, 3.4.21.45, 3.4.21.46, 3.4.21.47, 3.4.21.48, 3.4.21.5, 3.4.21.53, 3.4.21.54, 3.4.21.59, 3.4.21.6, 3.4.21.61, 3.4.21.62, 3.4.21.68, 3.4.21.69, 3.4.21.7, 3.4.21.71, 3.4.21.73, 3.4.21.75, 3.4.21.78, 3.4.21.79, 3.4.21.83, 3.4.21.88, 3.4.21.9, 3.4.21.92, 3.4.21.93, 3.4.21.94 | - | 2318848, 9330876
crosslinked fibrin multimer + tissue plasminogen activator (one-chain) -> crosslinked fibrin multimer:tissue plasminogen activator (one-chain) | PLAT(36-562) + fibrin multimer, crosslinked → fibrin multimer, crosslinked:tissue plasminogen activator (one-chain) | extracellular region | - | - | 7199524, 2962641, 6433976
crosslinked fibrin multimer:tissue plasminogen activator (one-chain) -> crosslinked fibrin multimer:tissue plasminogen activator (two-chain) | fibrin multimer, crosslinked:tissue plasminogen activator (one-chain) → fibrin multimer, crosslinked:tissue plasminogen activator (two-chain) | extracellular region | 3.4.21.1, 3.4.21.10, 3.4.21.102, 3.4.21.20, 3.4.21.21, 3.4.21.22, 3.4.21.26, 3.4.21.27, 3.4.21.34, 3.4.21.35, 3.4.21.36, 3.4.21.38, 3.4.21.39, 3.4.21.4, 3.4.21.41, 3.4.21.42, 3.4.21.43, 3.4.21.45, 3.4.21.46, 3.4.21.47, 3.4.21.48, 3.4.21.5, 3.4.21.53, 3.4.21.54, 3.4.21.59, 3.4.21.6, 3.4.21.61, 3.4.21.62, 3.4.21.68, 3.4.21.69, 3.4.21.7, 3.4.21.71, 3.4.21.73, 3.4.21.75, 3.4.21.78, 3.4.21.79, 3.4.21.83, 3.4.21.88, 3.4.21.9, 3.4.21.92, 3.4.21.93, 3.4.21.94 | - | 2962641, 2496749
fibrin multimer, crosslinked:tissue plasminogen activator (two-chain) + plasminogen activator inhibitor 1 -> fibrin multimer, crosslinked:tissue plasminogen activator (two-chain):plasminogen activator inhibitor 1 | fibrin multimer, crosslinked:tissue plasminogen activator (two-chain) + SERPINE1 → fibrin multimer, crosslinked:tissue plasminogen activator (two-chain):plasminogen activator inhibitor 1 | extracellular region | - | - | 2503541, 3109059
crosslinked fibrin multimer:tissue plasminogen activator (two-chain) + plasminogen -> crosslinked fibrin multimer:tissue plasminogen activator (two-chain):plasminogen | PLG(20-810) + fibrin multimer, crosslinked:tissue plasminogen activator (two-chain) → fibrin multimer, crosslinked:tissue plasminogen activator (two-chain):plasminogen | extracellular region | - | - | 2962641
crosslinked fibrin multimer:tissue plasminogen activator (two-chain):plasminogen -> crosslinked fibrin multimer:tissue plasminogen activator (two-chain) + plasmin | fibrin multimer, crosslinked:tissue plasminogen activator (two-chain):plasminogen → Plasmin + fibrin multimer, crosslinked:tissue plasminogen activator (two-chain) | extracellular region | 3.4.21.1, 3.4.21.10, 3.4.21.102, 3.4.21.20, 3.4.21.21, 3.4.21.22, 3.4.21.26, 3.4.21.27, 3.4.21.34, 3.4.21.35, 3.4.21.36, 3.4.21.38, 3.4.21.39, 3.4.21.4, 3.4.21.41, 3.4.21.42, 3.4.21.43, 3.4.21.45, 3.4.21.46, 3.4.21.47, 3.4.21.48, 3.4.21.5, 3.4.21.53, 3.4.21.54, 3.4.21.59, 3.4.21.6, 3.4.21.61, 3.4.21.62, 3.4.21.68, 3.4.21.69, 3.4.21.7, 3.4.21.71, 3.4.21.73, 3.4.21.75, 3.4.21.78, 3.4.21.79, 3.4.21.83, 3.4.21.88, 3.4.21.9, 3.4.21.92, 3.4.21.93, 3.4.21.94 | - | 2962641, 2318848